A KEGG organism pathway
Organism: Alligator mississippiensis (American alligator) (Eukaryotes > Animals > Reptiles > Crocodylia) (part 12 of 14)
The steps and any description are KEGG's general ones. This genome's genes are matched to them by orthology.

## Further reactions
* Glutathione <=> Cys-Gly. Glutathione + H2O <=> Cys-Gly + L-Glutamate (R00494, EC 3.4.19.13). Catalysed by gamma-glutamyltranspeptidase / glutathione hydrolase: 102567351, GGT7 (102576223); gamma-glutamyltranspeptidase / glutathione hydrolase / leukotriene-C4 hydrolase: GGT5 (102559791), GGT1 (102560017).
* Cys-Gly <=> Glycine + L-Cysteine. Cys-Gly + H2O <=> L-Cysteine + Glycine (R00899, EC 3.4.11.1, 3.4.11.2). Catalysed by aminopeptidase N: ANPEP (102563875); cytosol aminopeptidase: LAP3 (102561016).
* Glutathione <=> (5-L-Glutamyl)-L-amino acid. Glutathione + L-Amino acid <=> Cys-Gly + (5-L-Glutamyl)-L-amino acid (R01262, EC 2.3.2.2). Catalysed by gamma-glutamyltranspeptidase / glutathione hydrolase: 102567351, GGT7; gamma-glutamyltranspeptidase / glutathione hydrolase / leukotriene-C4 hydrolase: GGT5, GGT1.
* (5-L-Glutamyl)-L-amino acid <=> 5-Oxoproline. (5-L-Glutamyl)-L-amino acid <=> 5-Oxoproline + L-Amino acid (R03749, EC 4.3.2.9). Catalysed by gamma-glutamylcyclotransferase: GGCT.
* Glutathione <=> R-S-Glutathione. RX + Glutathione <=> Halide + R-S-Glutathione (R03522, EC 2.5.1.18). Catalysed by glutathione S-transferase: 102557630, GSTA4 (102557849), GSTM1 (102558755), GSTM3 (102558987), MGST1 (102562119), GSTO1 (102563751), MGST2 (102568988), MGST3 (102569650), GSTT2B (102572513), GSTT1 (102572747), 102573088, 102573318, 102573555, 102577209; prostaglandin-H2 D-isomerase / glutathione transferase: HPGDS (102574977); glutathione S-transferase kappa 1: GSTK1 (102560122); glutathione S-transferase P: GSTP1 (102561359); glutathione transferase: LANCL1 (102563858).
* R-S-Glutathione <=> R-S-Cysteinylglycine. R-S-Glutathione + H2O <=> R-S-Cysteinylglycine + L-Glutamate (R03916, EC 2.3.2.2). Catalysed by gamma-glutamyltranspeptidase / glutathione hydrolase: 102567351, GGT7; gamma-glutamyltranspeptidase / glutathione hydrolase / leukotriene-C4 hydrolase: GGT5, GGT1.
* R-S-Cysteinylglycine <=> S-Substituted L-cysteine. R-S-Cysteinylglycine + H2O <=> S-Substituted L-cysteine + Glycine (R04951, EC 3.4.11.1, 3.4.11.2). Catalysed by aminopeptidase N: ANPEP; cytosol aminopeptidase: LAP3.
* S-Substituted L-cysteine <=> S-Substituted N-acetyl-L-cysteine. Acetyl-CoA + S-Substituted L-cysteine <=> CoA + S-Substituted N-acetyl-L-cysteine (R04950, EC 2.3.1.80). Catalysed by N-acetyltransferase 8: 102570938.
* Glutathione disulfide <=> Glutathione. 2 Glutathione + NADP+ <=> Glutathione disulfide + NADPH + H+ (R00115, EC 1.8.1.7). Catalysed by glutathione reductase (NADPH): GSR (102564279).
* Glutathione <=> 5-Oxoproline + Cys-Gly. Glutathione <=> Cys-Gly + 5-Oxoproline (R11861, EC 4.3.2.7). Catalysed by glutathione-specific gamma-glutamylcyclotransferase: CHAC1 (102564487), CHAC2 (102571450).
* Glutathione disulfide <=> Glutathione. Hydrogen peroxide + 2 Glutathione <=> Glutathione disulfide + 2 H2O (R00274, EC 1.11.1.9). Catalysed by glutathione peroxidase: GPX8 (102558637), GPX3 (102563165), GPX1 (102564941), GPX2 (102572341), GPX7 (102576991).
* Glutathione disulfide <=> Glutathione. Insulin + 2 Glutathione <=> Reduced insulin + Glutathione disulfide (R02824, EC 1.8.4.2). Catalysed by protein-disulfide reductase (glutathione): TXNDC12 (102573479).
* Glutathione disulfide <=> Glutathione. Lipid hydroperoxide + 2 Glutathione <=> Lipid + Glutathione disulfide + 2 H2O (R03167, EC 1.11.1.12). Catalysed by phospholipid-hydroperoxide glutathione peroxidase: GPX4 (102570581).
* Glutathione disulfide <=> Glutathione. Protein dithiol + Glutathione disulfide <=> Protein disulfide + 2 Glutathione (R03915, EC 1.8.4.2). Catalysed by protein-disulfide reductase (glutathione): TXNDC12.
* Glutathione disulfide <=> Glutathione. 2 Glutathione + ROOH <=> Glutathione disulfide + H2O + ROH (R12578, EC 1.11.1.27). Catalysed by peroxiredoxin 6: PRDX6.
* Lc4Cer <=> 3'-isoLM1. CMP-N-acetylneuraminate + Lc4Cer <=> CMP + 3'-isoLM1 (R06153, EC 2.4.3.6). Catalysed by N-acetyllactosaminide alpha-2,3-sialyltransferase (sialyltransferase 6): ST3GAL3 (102570899); beta-galactoside alpha-2,3-sialyltransferase (sialyltransferase 4C): ST3GAL4 (102564632).
* 3'-isoLM1 <=> Fuc-3'-isoLM1. GDP-L-fucose + 3'-isoLM1 <=> GDP + Fuc-3'-isoLM1 (R06165, EC 2.4.1.65). Catalysed by galactoside 3(4)-fucosyltransferase 3: FUT3 (102561627).
* Lc4Cer <=> IV2Fuc-Lc4Cer. GDP-L-fucose + Lc4Cer <=> GDP + IV2Fuc-Lc4Cer (R06156, EC 2.4.1.69). Catalysed by galactoside 2-L-fucosyltransferase 1/2: 102565316, FUT2 (102575664), 102577364.
* IV2Fuc-Lc4Cer <=> IV2Fuc,III4Fuc-Lc4Cer. GDP-L-fucose + IV2Fuc-Lc4Cer <=> GDP + IV2Fuc,III4Fuc-Lc4Cer (R06163, EC 2.4.1.65). Catalysed by galactoside 3(4)-fucosyltransferase 3: FUT3.
* Type IB glycolipid <=> BLeb glycolipid. GDP-L-fucose + Type IB glycolipid <=> GDP + BLeb glycolipid (R06164, EC 2.4.1.65). Catalysed by galactoside 3(4)-fucosyltransferase 3: FUT3.
* (Gal)3 (Glc)1 (GlcNAc)1 (Cer)1 <=> Type IB glycolipid. GDP-L-fucose + G00038 <=> GDP + Type IB glycolipid (R06170, EC 2.4.1.69). Catalysed by galactoside 2-L-fucosyltransferase 1/2: 102565316, FUT2, 102577364.
* Paragloboside <=> nLc5Cer. UDP-N-acetyl-D-glucosamine + Paragloboside <=> UDP + nLc5Cer (R05975, EC 2.4.1.149). Catalysed by N-acetyllactosaminide beta-1,3-N-acetylglucosaminyltransferase: B3GNT2 (102573235); beta-1,3-N-acetylglucosaminyltransferase 3: B3GNT3 (106737906); beta-1,3-N-acetylglucosaminyltransferase 4: B3GNT4 (102572682).
* nLc5Cer <=> nLc6Cer. UDP-D-galactose + nLc5Cer <=> UDP + nLc6Cer (R06033, EC 2.4.1.-). Catalysed by beta-1,4-galactosyltransferase 1: B4GALT1; beta-1,4-galactosyltransferase 3: 102572436; beta-1,4-galactosyltransferase 4: B4GALT4.
* nLc6Cer <=> (Gal)3 (Glc)1 (GlcNAc)3 (Cer)1. UDP-N-acetyl-D-glucosamine + nLc6Cer <=> UDP + G00077 (R06189, EC 2.4.1.150). Catalysed by N-acetyllactosaminide beta-1,6-N-acetylglucosaminyltransferase: GCNT2 (102575341).
* IV3Gala-nLc4-Cer <=> Type II B antigen. GDP-L-fucose + IV3Gala-nLc4-Cer <=> GDP + Type II B antigen (R06027, EC 2.4.1.-). Catalysed by galactoside 2-L-fucosyltransferase 1/2: 102565316, FUT2, 102577364.
* Type II B antigen <=> III3,IV2Fuca,IV3Gala-nLc4-Cer. Type II B antigen + GDP-L-fucose <=> III3,IV2Fuca,IV3Gala-nLc4-Cer + GDP (R13174, EC 2.4.1.65). Catalysed by galactoside 3(4)-fucosyltransferase 3: FUT3.
* Paragloboside <=> IV2Fuc-nLc4Cer. GDP-L-fucose + Paragloboside <=> GDP + IV2Fuc-nLc4Cer (R06024, EC 2.4.1.69). Catalysed by galactoside 2-L-fucosyltransferase 1/2: 102565316, FUT2, 102577364.
* IV2Fuc-nLc4Cer <=> III3,IV2Fuc-nLc4Cer. GDP-L-fucose + IV2Fuc-nLc4Cer <=> GDP + III3,IV2Fuc-nLc4Cer (R06095, EC 2.4.1.152, 2.4.1.65, 2.4.1.-). Catalysed by galactoside 3(4)-fucosyltransferase 3: FUT3; 4-galactosyl-N-acetylglucosaminide 3-alpha-L-fucosyltransferase: FUT9 (102560865); galactoside alpha-1,3-fucosyltransferase 4: FUT4 (102568849).
* Paragloboside <=> III3Fuc-nLc4Cer. GDP-L-fucose + Paragloboside <=> GDP + III3Fuc-nLc4Cer (R06025, EC 2.4.1.152, 2.4.1.65, 2.4.1.-). Catalysed by galactoside 3(4)-fucosyltransferase 3: FUT3; 4-galactosyl-N-acetylglucosaminide 3-alpha-L-fucosyltransferase: FUT9; galactoside alpha-1,3-fucosyltransferase 4: FUT4.
* Paragloboside <=> IV4Gala-nLc4-Cer. UDP-D-galactose + Paragloboside <=> UDP + IV4Gala-nLc4-Cer (R11375, EC 2.4.1.228). Catalysed by lactosylceramide 4-alpha-galactosyltransferase: A4GALT.
* Paragloboside <=> PX2. UDP-N-acetyl-D-galactosamine + Paragloboside <=> UDP + PX2 (R11378, EC 2.4.1.79). Catalysed by galactosylgalactosylglucosylceramide beta-D-acetylgalactosaminyltransferase: B3GALNT1.
* L-Fucose <=> L-Fucono-1,5-lactone. L-Fucose + NAD+ <=> L-Fucono-1,5-lactone + NADH + H+ (R08926, EC 1.1.1.122). Catalysed by D-threo-aldose 1-dehydrogenase: HSD17B14.
* Dolichyl diphosphate <=> Dolichyl phosphate. Dolichyl diphosphate + H2O <=> Dolichyl phosphate + Orthophosphate (R01004, EC 3.6.1.43). Catalysed by dolichyldiphosphatase: DOLPP1 (102574298).
* Peptide <=> L-Proline. Peptide + H2O <=> L-Proline + Peptide (R00135, EC 3.4.11.5). Catalysed by cytosol aminopeptidase: LAP3.
* Pyridoxal <=> Pyridoxal phosphate. Pyridoxal phosphate + H2O <=> Pyridoxal + Orthophosphate (R00173, EC 3.1.3.74). Catalysed by pyridoxal phosphatase: PDXP; pyridoxal phosphate phosphatase PHOSPHO2: PHOSPHO2.
* P1,P3-Bis(5'-adenosyl) triphosphate <=> ADP. P1,P3-Bis(5'-adenosyl) triphosphate + H2O <=> ADP + AMP (R00187, EC 3.6.1.29). Catalysed by bis(5'-adenosyl)-triphosphatase: FHIT (102559919); ectonucleotide pyrophosphatase/phosphodiesterase family member 4: ENPP4 (102559644).
* 4-Hydroxy-2-oxoglutarate <=> Glyoxylate. 4-Hydroxy-2-oxoglutarate <=> Pyruvate + Glyoxylate (R00470, EC 4.1.3.16). Catalysed by 4-hydroxy-2-oxoglutarate aldolase: HOGA1.
* L-Asparagine <=> L-Aspartate. L-Asparagine + H2O <=> L-Aspartate + Ammonia (R00485, EC 3.5.1.1). Catalysed by L-asparaginase / beta-aspartyl-peptidase: ASRGL1 (102570693).
* L-Asparagine <=> L-Aspartate. ATP + L-Aspartate + L-Glutamine + H2O <=> AMP + Diphosphate + L-Asparagine + L-Glutamate (R00578, EC 6.3.5.4). Catalysed by asparagine synthase (glutamine-hydrolysing): ASNS (102559058).
* ITP <=> IDP. ITP + H2O <=> IDP + Orthophosphate (R00719, EC 3.6.1.5). Catalysed by apyrase: ENTPD8, 102564208, ENTPD1, ENTPD3, 106737136.
* IDP <=> IMP. IDP + H2O <=> IMP + Orthophosphate (R00961, EC 3.6.1.5, 3.6.1.6, 3.6.1.64). Catalysed by apyrase: ENTPD8, 102564208, ENTPD1, ENTPD3, 106737136; ectonucleoside triphosphate diphosphohydrolase 5/6: ENTPD5, ENTPD6; soluble calcium-activated nucleotidase 1: CANT1; ectonucleoside triphosphate diphosphohydrolase 4: ENTPD4; U8 snoRNA-decapping enzyme: 109283987.
* ITP <=> IMP. ITP + H2O <=> IMP + Diphosphate (R00720, EC 3.6.1.66). Catalysed by XTP/dITP diphosphohydrolase: ITPA.
* ITP <=> IDP. ATP + IDP <=> ADP + ITP (R00722, EC 2.7.4.6). Catalysed by nucleoside-diphosphate kinase: NME3, 102571620, NME1, NME7, NME4, NME6; adenylate/nucleoside-diphosphate kinase: AK9.
* Ethanol <=> Acetaldehyde. Ethanol + NADP+ <=> Acetaldehyde + NADPH + H+ (R00746, EC 1.1.1.2). Catalysed by alcohol dehydrogenase (NADP+): AKR1A1.
* Ethanol <=> Acetaldehyde. Ethanol + NAD+ <=> Acetaldehyde + NADH + H+ (R00754, EC 1.1.1.1). Catalysed by S-(hydroxymethyl)glutathione dehydrogenase / alcohol dehydrogenase: 106737174; alcohol dehydrogenase 1/7: ADH1C, ADH5; alcohol dehydrogenase 4: ADH4.
* D-Sorbitol <=> D-Fructose. D-Sorbitol + NAD+ <=> D-Fructose + NADH + H+ (R00875, EC 1.1.1.14). Catalysed by L-iditol 2-dehydrogenase: SORD.
* beta-Alanyl-L-arginine <=> beta-Alanine. ATP + L-Arginine + beta-Alanine <=> ADP + Orthophosphate + beta-Alanyl-L-arginine (R00912, EC 6.3.2.11). Catalysed by carnosine synthase: CARNS1.
* P1,P4-Bis(5'-uridyl) tetraphosphate <=> UTP. P1,P4-Bis(5'-uridyl) tetraphosphate + H2O <=> UTP + UMP (R00969, EC 3.6.1.17). Catalysed by bis(5'-nucleosidyl)-tetraphosphatase: NUDT2.
* Dolichyl phosphate D-mannose <=> GDP-mannose + Dolichyl phosphate. GDP-mannose + Dolichyl phosphate <=> GDP + Dolichyl phosphate D-mannose (R01009, EC 2.4.1.83). Catalysed by dolichol-phosphate mannosyltransferase: DPM1 (102566222); dolichol phosphate-mannose biosynthesis regulatory protein: DPM2; dolichol-phosphate mannosyltransferase subunit 3: DPM3 (102573793).
* D-Ribose <=> D-Ribose 5-phosphate. ATP + D-Ribose <=> ADP + D-Ribose 5-phosphate (R01051, EC 2.7.1.15). Catalysed by ribokinase: RBKS (102566268).
* ADP-ribose <=> D-Ribose 5-phosphate. ADP-ribose + H2O <=> AMP + D-Ribose 5-phosphate (R01054, EC 3.6.1.13, 3.6.1.53). Catalysed by manganese-dependent ADP-ribose/CDP-alcohol diphosphatase: ADPRM (102564317); ADP-ribose diphosphatase / 8-oxo-dGDP phosphatase / ADP-D-ribose pyrophosphorylase: NUDT5 (102562108); ADP-ribose diphosphatase: NUDT9 (102559398).
* Histamine <=> L-Histidine. L-Histidine <=> Histamine + CO2 (R01167, EC 4.1.1.22). Catalysed by histidine decarboxylase: HDC (102567703).
* P1,P4-Bis(5'-guanosyl) tetraphosphate <=> GTP. P1,P4-Bis(5'-guanosyl) tetraphosphate + H2O <=> GTP + GMP (R01232, EC 3.6.1.17). Catalysed by bis(5'-nucleosidyl)-tetraphosphatase: NUDT2.
* 2-Oxosuccinamate <=> Oxaloacetate. 2-Oxosuccinamate + H2O <=> Oxaloacetate + Ammonia (R00348, EC 3.5.1.3). Catalysed by omega-amidase: NIT2.
* Acyl-[acyl-carrier protein] <=> trans-2,3-Dehydroacyl-[acyl-carrier protein]. Acyl-[acyl-carrier protein] + NADP+ <=> trans-2,3-Dehydroacyl-[acyl-carrier protein] + NADPH + H+ (R01404, EC 1.3.1.-). Catalysed by fatty acid synthase, animal type: FASN; mitochondrial enoyl-[acyl-carrier protein] reductase / trans-2-enoyl-CoA reductase: MECR.
* D-Xylose <=> D-Xylonolactone. D-Xylose + NADP+ <=> D-Xylonolactone + NADPH + H+ (R01430, EC 1.1.1.179). Catalysed by dihydrodiol dehydrogenase / D-xylose 1-dehydrogenase (NADP): DHDH (102574630).
* D-Xylose <=> Xylitol. Xylitol + NADP+ <=> D-Xylose + NADPH + H+ (R01431, EC 1.1.1.21). Catalysed by aldehyde reductase: 102567910, AKR1B1.
* Cob(I)alamin <=> Cobamide coenzyme. ATP + Cob(I)alamin <=> Triphosphate + Cobamide coenzyme (R01492, EC 2.5.1.17). Catalysed by cob(I)alamin adenosyltransferase: MMAB.
* Deoxycytidine <=> dCMP. dCMP + H2O <=> Deoxycytidine + Orthophosphate (R01664, EC 3.1.3.5, 3.1.3.89). Catalysed by 5'-nucleotidase: NT5C1B, NT5M, 102564249, NT5C1A, NT5C, NT5C2; 5'-deoxynucleotidase: HDDC2; 5'-nucleotidase: NT5E.
* Deoxycytidine <=> dCMP. ATP + Deoxycytidine <=> ADP + dCMP (R01666, EC 2.7.1.74). Catalysed by deoxycitidine/deoxyadenosine/deoxyguanosine kinase: DCK, 102575265.
* Butanoic acid <=> Butanoyl-CoA. ATP + Butanoic acid + CoA <=> AMP + Diphosphate + Butanoyl-CoA (R01176, EC 6.2.1.2). Catalysed by medium-chain acyl-CoA synthetase: ACSM3 (102564227), 102564624, 102564848, 102568110, ACSM4 (102568342).
* Pyridoxal <=> 4-Pyridoxate. Pyridoxal + Oxygen + H2O <=> 4-Pyridoxate + Hydrogen peroxide (R01709, EC 1.2.3.1). Catalysed by aldehyde oxidase: 102557817, 102558050, 102558282, AOX1.
* Pyridoxal <=> Pyridoxamine. Pyridoxamine + H2O + Oxygen <=> Pyridoxal + Ammonia + Hydrogen peroxide (R01710, EC 1.4.3.5). Catalysed by pyridoxamine 5'-phosphate oxidase: PNPO.
* Pyridoxal <=> Pyridoxine. Pyridoxine + Oxygen <=> Pyridoxal + Hydrogen peroxide (R01711, EC 1.4.3.5). Catalysed by pyridoxamine 5'-phosphate oxidase: PNPO.
* (R)-S-Lactoylglutathione <=> (R)-Lactate. (R)-S-Lactoylglutathione + H2O <=> Glutathione + (R)-Lactate (R01736, EC 3.1.2.6). Catalysed by hydroxyacylglutathione hydrolase: HAGH (102562743).
* D-Sorbitol <=> alpha-D-Glucose. D-Sorbitol + NADP+ <=> alpha-D-Glucose + NADPH + H+ (R01787, EC 1.1.1.21). Catalysed by aldehyde reductase: 102567910, AKR1B1.
* Sedoheptulose <=> Sedoheptulose 7-phosphate. ATP + Sedoheptulose <=> ADP + Sedoheptulose 7-phosphate (R01844, EC 2.7.1.14). Catalysed by sedoheptulokinase: SHPK (102560195).
* D-Glucosamine <=> D-Glucosamine 6-phosphate. ATP + D-Glucosamine <=> ADP + D-Glucosamine 6-phosphate (R01961, EC 2.7.1.1). Catalysed by hexokinase: 102564916, HK1, HK3, HKDC1.
* Histamine <=> Imidazole-4-acetaldehyde. Histamine + Oxygen + H2O <=> Imidazole-4-acetaldehyde + Ammonia + Hydrogen peroxide (R02150, EC 1.4.3.22). Catalysed by diamine oxidase: AOC1.
* Imidazole-4-acetaldehyde <=> Imidazole-4-acetate. Imidazole-4-acetaldehyde + NAD+ + H2O <=> Imidazole-4-acetate + NADH + H+ (R04065, EC 1.2.1.3). Catalysed by aldehyde dehydrogenase (NAD+): ALDH3A2, ALDH16A1, ALDH2; aldehyde dehydrogenase family 9 member A1: ALDH9A1; aldehyde dehydrogenase family 7 member A1: ALDH7A1.
* Histamine <=> N-Methylhistamine. S-Adenosyl-L-methionine + Histamine <=> S-Adenosyl-L-homocysteine + N-Methylhistamine (R02155, EC 2.1.1.8). Catalysed by histamine N-methyltransferase: 102572645.
* N-Methylhistamine <=> Methylimidazole acetaldehyde. N-Methylhistamine + H2O + Oxygen <=> Methylimidazole acetaldehyde + Ammonia + Hydrogen peroxide (R04674, EC 1.4.3.22, 1.4.3.4). Catalysed by monoamine oxidase: MAOA, MAOB; diamine oxidase: AOC1.
* Methylimidazole acetaldehyde <=> Methylimidazoleacetic acid. Methylimidazole acetaldehyde + NAD+ + H2O <=> Methylimidazoleacetic acid + NADH + H+ (R04996, EC 1.2.1.5). Catalysed by aldehyde dehydrogenase (NAD(P)+): 102560126, ALDH3B1, 102560807.
* 5alpha-Pregnane-3,20-dione <=> Progesterone. 5alpha-Pregnane-3,20-dione + NADP+ <=> Progesterone + NADPH + H+ (R02208, EC 1.3.1.22). Catalysed by 3-oxo-5-alpha-steroid 4-dehydrogenase 1: SRD5A1; 3-oxo-5-alpha-steroid 4-dehydrogenase 2: SRD5A2; 3-oxo-5-alpha-steroid 4-dehydrogenase 3 / polyprenol reductase: SRD5A3.
* Prostaglandin H2 <=> Prostaglandin G2. Prostaglandin H2 + Acceptor + H2O <=> Prostaglandin G2 + Reduced acceptor (R00073, EC 1.14.99.1). Catalysed by prostaglandin-endoperoxide synthase 1: PTGS1 (102567925); prostaglandin-endoperoxide synthase 2: PTGS2 (106736995).
* Prostaglandin G2 <=> Arachidonate. Arachidonate + 2 Oxygen <=> Prostaglandin G2 (R01590, EC 1.14.99.1). Catalysed by prostaglandin-endoperoxide synthase 1: PTGS1; prostaglandin-endoperoxide synthase 2: PTGS2.
* Arachidonate <=> Phosphatidylcholine. Phosphatidylcholine + H2O <=> 1-Acyl-sn-glycero-3-phosphocholine + Arachidonate (R01317, EC 3.1.1.4). Catalysed by secretory phospholipase A2: 102561536, PLA2G10, 102567178, PLA2G2D, PLA2G1B, 102571295, PLA2G12A, PLA2G3, 102576954, PLA2G12B; phospholipase B1, membrane-associated: PLB1; cytosolic phospholipase A2: PLA2G4A, PLA2G4B, PLA2G4F.1, PLA2G4C, 102571167, 102571708, 102571930, 102572385, PLA2G4E, PLA2G4D, 102573092, PLA2G4F, 106736657; HRAS-like suppressor 3: 102564390, 102569896, PLA2G16, 106737601.
* 12(S)-HPETE <=> Hepoxilin A3 (R07039, EC 5.4.4.7). Catalysed by hydroperoxy icosatetraenoate dehydratase/isomerase: ALOXE3 (102558959), 102564354.
* 12(S)-HPETE <=> Hepoxilin B3 (R07040, EC 5.4.4.7). Catalysed by hydroperoxy icosatetraenoate dehydratase/isomerase: ALOXE3, 102564354.
* Arachidonate <=> 14,15-EET. Arachidonate + Oxygen + NADPH + H+ <=> 14,15-EET + NADP+ + H2O (R07048, EC 1.14.14.1). Catalysed by cytochrome P450 family 2 subfamily C: 102572949, 102573559, 102573618; cytochrome P450 family 2 subfamily J: CYP2P10 (102557714).
* 14,15-EET <=> 14,15-DHET. 14,15-EET + H2O <=> 14,15-DHET (R07108, EC 3.3.2.10). Catalysed by soluble epoxide hydrolase / lipid-phosphate phosphatase: EPHX2.
* Arachidonate <=> 11,12-EET. Arachidonate + Oxygen + NADPH + H+ <=> 11,12-EET + NADP+ + H2O (R07050, EC 1.14.14.1). Catalysed by cytochrome P450 family 2 subfamily C: 102572949, 102573559, 102573618; cytochrome P450 family 2 subfamily J: CYP2P10.
* 11,12-EET <=> 11,12-DHET. 11,12-EET + H2O <=> 11,12-DHET (R07109, EC 3.3.2.10). Catalysed by soluble epoxide hydrolase / lipid-phosphate phosphatase: EPHX2.
* Arachidonate <=> 8,9-EET. Arachidonate + Oxygen + NADPH + H+ <=> 8,9-EET + NADP+ + H2O (R07051, EC 1.14.14.1). Catalysed by cytochrome P450 family 2 subfamily C: 102572949, 102573559, 102573618; cytochrome P450 family 2 subfamily J: CYP2P10.
* 8,9-EET <=> 8,9-DHET. 8,9-EET + H2O <=> 8,9-DHET (R07110, EC 3.3.2.10). Catalysed by soluble epoxide hydrolase / lipid-phosphate phosphatase: EPHX2.
* Arachidonate <=> 5,6-EET. Arachidonate + Oxygen + NADPH + H+ <=> 5,6-EET + NADP+ + H2O (R07052, EC 1.14.14.1). Catalysed by cytochrome P450 family 2 subfamily C: 102572949, 102573559, 102573618; cytochrome P450 family 2 subfamily J: CYP2P10.
* 5,6-EET <=> 5,6-DHET. 5,6-EET + H2O <=> 5,6-DHET (R07111, EC 3.3.2.10). Catalysed by soluble epoxide hydrolase / lipid-phosphate phosphatase: EPHX2.
* Prostaglandin H2 <=> Prostaglandin I2 (R02267, EC 5.3.99.4). Catalysed by prostacyclin synthase: PTGIS (102570396).
* Prostaglandin D2 <=> Prostaglandin H2. Prostaglandin H2 <=> Prostaglandin D2 (R02266, EC 5.3.99.2). Catalysed by prostaglandin-H2 D-isomerase: PAEP (102562368), PTGDS (102565053); prostaglandin-H2 D-isomerase / glutathione transferase: HPGDS.
* Thromboxane A2 <=> Prostaglandin H2. Prostaglandin H2 <=> Thromboxane A2 (R02268, EC 5.3.99.5). Catalysed by thromboxane-A synthase: TBXAS1 (102558059).
* Nicotinamide-beta-riboside <=> Nicotinamide. Nicotinamide-beta-riboside + Orthophosphate <=> Nicotinamide + alpha-D-Ribose 1-phosphate (R02294, EC 2.4.2.1). Catalysed by purine-nucleoside phosphorylase: PNP, 102575012.
* Nicotinamide-beta-riboside <=> Nicotinamide D-ribonucleotide. Nicotinamide D-ribonucleotide + H2O <=> Nicotinamide-beta-riboside + Orthophosphate (R02323, EC 3.1.3.5). Catalysed by 5'-nucleotidase: NT5C1B, NT5M, 102564249, NT5C1A, NT5C, NT5C2; 5'-nucleotidase: NT5E.
* Nicotinamide D-ribonucleotide <=> NAD+. NAD+ + H2O <=> AMP + Nicotinamide D-ribonucleotide (R00103, EC 3.6.1.22, 3.6.1.9). Catalysed by ectonucleotide pyrophosphatase/phosphodiesterase family member 1/3: ENPP1, ENPP3; NAD+ diphosphatase: NUDT12, NUDT13.
* Nicotinamide D-ribonucleotide <=> NAD+. ATP + Nicotinamide D-ribonucleotide <=> Diphosphate + NAD+ (R00137, EC 2.7.7.1, 2.7.7.18). Catalysed by nicotinamide mononucleotide adenylyltransferase: NMNAT1, NMNAT3, NMNAT2.
* Nicotinamide D-ribonucleotide <=> Nicotinamide. Nicotinamide D-ribonucleotide + Diphosphate <=> Nicotinamide + 5-Phospho-alpha-D-ribose 1-diphosphate (R01271, EC 2.4.2.12). Catalysed by nicotinamide phosphoribosyltransferase: NAMPT (102559045).
* Nicotinamide-beta-riboside <=> Nicotinamide D-ribonucleotide. ATP + Nicotinamide-beta-riboside <=> ADP + Nicotinamide D-ribonucleotide (R02324, EC 2.7.1.22). Catalysed by nicotinamide/nicotinate riboside kinase: NMRK2, NMRK1, ITGB1BP3.
* Bilirubin <=> Bilirubin beta-diglucuronide. 2 UDP-glucuronate + Bilirubin <=> 2 UDP + Bilirubin beta-diglucuronide (R02389, EC 2.4.1.17). Catalysed by glucuronosyltransferase: UGT1A1, UGT2A3.
* Bilirubin <=> Biliverdin. Bilirubin + NAD+ <=> Biliverdin + NADH + H+ (R02391, EC 1.3.1.24). Catalysed by biliverdin reductase: BLVRA (102567480); biliverdin reductase / flavin reductase: BLVRB (102574563).
* Bilirubin <=> Biliverdin. Bilirubin + NADP+ <=> Biliverdin + NADPH + H+ (R02393, EC 1.3.1.24). Catalysed by biliverdin reductase: BLVRA; biliverdin reductase / flavin reductase: BLVRB.
* Cysteamine <=> Hypotaurine. Cysteamine + Oxygen <=> Hypotaurine (R02467, EC 1.13.11.19). Catalysed by cysteamine dioxygenase: ADO (102567096).
* Deoxycytidine <=> Deoxyuridine. Deoxycytidine + H2O <=> Deoxyuridine + Ammonia (R02485, EC 3.5.4.5). Catalysed by cytidine deaminase: CDA.
* Deoxyuridine <=> dUMP. ATP + Deoxyuridine <=> ADP + dUMP (R02099, EC 2.7.1.21). Catalysed by thymidine kinase: TK2, TK1.
* Deoxyuridine <=> dUMP. dUMP + H2O <=> Deoxyuridine + Orthophosphate (R02102, EC 3.1.3.5, 3.1.3.89). Catalysed by 5'-nucleotidase: NT5C1B, NT5M, 102564249, NT5C1A, NT5C, NT5C2; 5'-deoxynucleotidase: HDDC2; 5'-nucleotidase: NT5E.
* Deoxyuridine <=> Uracil. Deoxyuridine + Orthophosphate <=> Uracil + 2-Deoxy-D-ribose 1-phosphate (R02484, EC 2.4.2.3, 2.4.2.4, 2.4.2.1). Catalysed by uridine phosphorylase: UPP1, UPP2; thymidine phosphorylase: TYMP; purine-nucleoside phosphorylase: PNP, 102575012.
* (R)-Lactaldehyde <=> Methylglyoxal. (R)-Lactaldehyde + NAD+ <=> Methylglyoxal + NADH + H+ (R02527, EC 1.1.1.79). Catalysed by glyoxylate/hydroxypyruvate reductase: 102561417, GRHPR.
* (R)-S-Lactoylglutathione <=> Methylglyoxal. (R)-S-Lactoylglutathione <=> Glutathione + Methylglyoxal (R02530, EC 4.4.1.5). Catalysed by lactoylglutathione lyase: GLO1 (102577028).
* Prostaglandin F2alpha <=> Prostaglandin E2. Prostaglandin F2alpha + NADP+ <=> Prostaglandin E2 + NADPH + H+ (R02581, EC 1.1.1.184, 1.1.1.189). Catalysed by carbonyl reductase 1: CBR1.
* Prostaglandin E2 <=> Prostaglandin H2. Prostaglandin H2 <=> Prostaglandin E2 (R02265, EC 5.3.99.3). Catalysed by microsomal prostaglandin-E synthase 2: PTGES2 (102572564); microsomal prostaglandin-E synthase 1: PTGES (102572117); cytosolic prostaglandin-E synthase: PTGES3 (102568009).
* N-Trimethyl-2-aminoethylphosphonate <=> CMP-N-trimethyl-2-aminoethylphosphonate. CTP + N-Trimethyl-2-aminoethylphosphonate <=> Diphosphate + CMP-N-trimethyl-2-aminoethylphosphonate (R02590, EC 2.7.7.15). Catalysed by choline-phosphate cytidylyltransferase: PCYT1A, PCYT1B.
* CMP-N-trimethyl-2-aminoethylphosphonate <=> Diacylglyceryl-N-trimethyl-2-aminoethylphosphonate. CMP-N-trimethyl-2-aminoethylphosphonate + 1,2-Diacyl-sn-glycerol <=> CMP + Diacylglyceryl-N-trimethyl-2-aminoethylphosphonate (R04922, EC 2.7.8.2). Catalysed by diacylglycerol cholinephosphotransferase: CHPT1; choline/ethanolamine phosphotransferase: CEPT1.
* beta-D-Fructose 2,6-bisphosphate <=> beta-D-Fructose 6-phosphate. beta-D-Fructose 2,6-bisphosphate + H2O <=> beta-D-Fructose 6-phosphate + Orthophosphate (R02731, EC 3.1.3.46). Catalysed by 6-phosphofructo-2-kinase / fructose-2,6-biphosphatase 3: PFKFB3 (106736698); fructose-2,6-bisphosphatase: TIGAR (102564342).
* beta-D-Fructose 6-phosphate <=> alpha-D-Glucose 6-phosphate. alpha-D-Glucose 6-phosphate <=> beta-D-Fructose 6-phosphate (R02740, EC 5.3.1.9). Catalysed by glucose-6-phosphate isomerase: GPI.
* 2-Deoxy-D-ribose 1-phosphate <=> 2-Deoxy-D-ribose 5-phosphate (R02749, EC 5.4.2.7). Catalysed by phosphoglucomutase / phosphopentomutase: PGM2.
* 2-Deoxy-D-ribose 5-phosphate <=> D-Glyceraldehyde 3-phosphate. 2-Deoxy-D-ribose 5-phosphate <=> D-Glyceraldehyde 3-phosphate + Acetaldehyde (R01066, EC 4.1.2.4). Catalysed by deoxyribose-phosphate aldolase: DERA (102575969).
* 2-Deoxy-D-ribose 5-phosphate <=> Deoxyribose. 2-Deoxy-D-ribose 5-phosphate + ADP <=> Deoxyribose + ATP (R02750, EC 2.7.1.15). Catalysed by ribokinase: RBKS.
* 3-Oxoacyl-[acyl-carrier protein] <=> (3R)-3-Hydroxyacyl-[acyl-carrier protein]. (3R)-3-Hydroxyacyl-[acyl-carrier protein] + NADP+ <=> 3-Oxoacyl-[acyl-carrier protein] + NADPH + H+ (R02767, EC 1.1.1.-). Catalysed by carbonyl reductase 4 / 3-oxoacyl-[acyl-carrier protein] reductase beta subunit: CBR4.
* P1,P4-Bis(5'-xanthosyl) tetraphosphate <=> XTP. P1,P4-Bis(5'-xanthosyl) tetraphosphate + H2O <=> XTP + Xanthosine 5'-phosphate (R02805, EC 3.6.1.17). Catalysed by bis(5'-nucleosidyl)-tetraphosphatase: NUDT2.
* XTP <=> Xanthosine 5'-phosphate. XTP + H2O <=> Xanthosine 5'-phosphate + Diphosphate (R02720, EC 3.6.1.66). Catalysed by XTP/dITP diphosphohydrolase: ITPA.
* 21-Deoxycortisol <=> Cortisol. 21-Deoxycortisol + [Reduced NADPH---hemoprotein reductase] + Oxygen <=> Cortisol + [Oxidized NADPH---hemoprotein reductase] + H2O (R02838, EC 1.14.14.16). Catalysed by steroid 21-monooxygenase: CYP21A2.
* 5-Hydroxyindoleacetaldehyde <=> Serotonin. Serotonin + H2O + Oxygen <=> 5-Hydroxyindoleacetaldehyde + Ammonia + Hydrogen peroxide (R02908, EC 1.4.3.4). Catalysed by monoamine oxidase: MAOA, MAOB.
* Pantetheine <=> Pantetheine 4'-phosphate. ATP + Pantetheine <=> ADP + Pantetheine 4'-phosphate (R02971, EC 2.7.1.33). Catalysed by type II pantothenate kinase: PANK3, PANK1, PANK2.
* Leukotriene B4 <=> Leukotriene A4. Leukotriene A4 + H2O <=> Leukotriene B4 (R03057, EC 3.3.2.6). Catalysed by leukotriene-A4 hydrolase: LTA4H (102565544).
* Leukotriene A4 <=> 5(S)-HPETE. 5(S)-HPETE <=> Leukotriene A4 + H2O (R03058, EC 1.13.11.34). Catalysed by arachidonate 5-lipoxygenase: ALOX5 (102568608).
* 5(S)-HPETE <=> Arachidonate. Arachidonate + Oxygen <=> 5(S)-HPETE (R01595, EC 1.13.11.34). Catalysed by arachidonate 5-lipoxygenase: ALOX5.
* 5(S)-HPETE <=> 5(S)-HETE. 2 Glutathione + 5(S)-HPETE <=> Glutathione disulfide + 5(S)-HETE + H2O (R07034, EC 1.11.1.12). Catalysed by phospholipid-hydroperoxide glutathione peroxidase: GPX4.
* Leukotriene C4 <=> Leukotriene A4. Leukotriene A4 + Glutathione <=> Leukotriene C4 (R03059, EC 4.4.1.20). Catalysed by leukotriene-C4 synthase: LTC4S (102568686), 102571710.
* 3-Mercaptolactate <=> Mercaptopyruvate. 3-Mercaptolactate + NAD+ <=> Mercaptopyruvate + NADH + H+ (R03104, EC 1.1.1.27). Catalysed by L-lactate dehydrogenase: LDHA, LDHB.
* N-Formyl-L-aspartate <=> L-Aspartate. N-Formyl-L-aspartate + H2O <=> Formate + L-Aspartate (R00526, EC 3.5.1.15). Catalysed by aspartoacylase: ASPA.

This pathway is Metabolic pathways - Alligator mississippiensis (American alligator).
KEGG pathway amj01100
